# Phosphonate and phosphinate metabolism - Limnohabitans sp. 103DPR2
KEGG pathway lim00440
Organism: Limnohabitans sp. 103DPR2 (Prokaryotes > Bacteria > Betaproteobacteria > Limnohabitans)
Projected from a reference pathway through KEGG orthologs, so not all of it need apply to this organism.
Class: Metabolism > Metabolism of other amino acids

Reactions
  Phosphonoacetaldehyde => Phosphonoacetate. Phosphonoacetaldehyde + NAD+ + H2O <=> Phosphonoacetate + NADH + H+ (R04251, EC 1.2.1.-). Catalysed by phosphonoacetaldehyde dehydrogenase: safD (L103DPR2_01229).
  Phosphonoacetate => Acetate. Phosphonoacetate + H2O <=> Acetate + Orthophosphate (R00318, EC 3.11.1.2). Catalysed by phosphonoacetate hydrolase: phnA (L103DPR2_01228).
  2-Aminoethylphosphonate => Phosphonoacetaldehyde. 2-Aminoethylphosphonate + Pyruvate <=> Phosphonoacetaldehyde + L-Alanine (R04152, EC 2.6.1.37). Catalysed by 2-aminoethylphosphonate-pyruvate transaminase: phnW (L103DPR2_01223).
